Peptidoglycan biosynthesis in Chlamydophila caviae (strain GPIC)
Subsystem of Path2Models BMID000000140441, a genome-scale metabolic model of Chlamydophila caviae (strain GPIC). It holds 13 reactions and 16 genes.
The model assigns no subsystems; reactions are grouped by the KEGG pathway of their KEGG reaction, so a group may be only a fragment of its pathway. Arrows are two-way because the pipeline did not curate directions.

- H(+) + UDP-N-acetylmuramoyl-L-alanyl-D-glutamyl-6-carboxy-L-lysyl-D-alanyl-D-alanine + ADP + phosphate <=> UDP-N-acetylmuramoyl-L-alanyl-D-gamma-glutamyl-meso-2,6-diaminoheptanedioate(4-) + ATP + D-alanyl-D-alanine in the intracellular. UDP-N-acetylmuramoyl-L-alanyl-D-glutamyl-meso-2,6-diaminoheptanedioate:D-alanyl-D-alanine ligase(ADP-forming) (EC 6.3.2.10, 6.3.2.15), encoded by CCA00869 or MetaCyc_GH8L_902_MONOMER. KEGG R04617.
- H(+) + ADP + UDP-N-acetyl-alpha-D-muramoyl-L-alanyl-gamma-D-glutamyl-L-lysyl-D-alanyl-D-alanine + phosphate <=> ATP + D-alanyl-D-alanine + UDP-N-acetylmuramoyl-L-alanyl-D-gamma-glutamyl-L-lysine(3-) in the intracellular. UDP-N-acetylmuramoyl-L-alanyl-D-glutamyl-L-lysine:alanyl-D-alanine ligase (ADP-forming) (EC 6.3.2.10), encoded by CCA00869. KEGG R04573.
- H(+) + D-alanyl-D-alanine + ADP + phosphate <=> 2 D-alanine zwitterion + ATP in the intracellular. D-alanine:D-alanine ligase (ADP-forming) (EC 6.3.2.4), encoded by CCA00863 or MetaCyc_GH8L_896_MONOMER. KEGG R01150.
- H(+) + UDP-N-acetylmuramoyl-L-alanyl-D-gamma-glutamyl-meso-2,6-diaminoheptanedioate(4-) + ADP + phosphate <=> ATP + meso-2,6-diaminopimelic acid dizwitterion + UDP-N-acetylmuramoyl-L-alanyl-D-glutamate(4-) in the intracellular. UDP-N-acetylmuramoyl-L-alanyl-D-glutamate:(L)-meso-2,6-diaminoheptanedioate gamma-ligase (ADP-forming) (EC 6.3.2.13), encoded by CCA00376 or MetaCyc_GH8L_391_MONOMER. KEGG R02788.
- H(+) + ADP + phosphate + UDP-N-acetylmuramoyl-L-alanyl-D-glutamate(4-) <=> UDP-N-acetylmuramoyl-L-alaninate(3-) + ATP + D-glutamate in the intracellular. UDP-N-acetylmuramoyl-L-alanine:D-glutamate ligase(ADP-forming) (EC 6.3.2.9), encoded by CCA00867 or MetaCyc_GH8L_900_MONOMER. KEGG R02783.
- H(+) + UDP-N-acetylmuramoyl-L-alaninate(3-) + ADP + phosphate <=> ATP + L-alanine zwitterion + UDP-N-acetyl-alpha-D-muramate in the intracellular. UDP-N-acetylmuramate:L-alanine ligase (ADP-forming) (EC 6.3.2.8), encoded by CCA00863 or MetaCyc_GH8L_896_MONOMER. KEGG R03193.
- H(+) + NADH(2-) + UDP-N-acetyl-3-O-(1-carboxylatovinyl)-alpha-D-glucosamine <=> UDP-N-acetyl-alpha-D-muramate + NAD(+) in the intracellular. UDP-N-acetylmuramate:NADP+ oxidoreductase (EC 1.1.1.158), encoded by CCA00773. KEGG R03191.
- H(+) + UDP-N-acetyl-3-O-(1-carboxylatovinyl)-alpha-D-glucosamine + NADPH <=> NADP(+) + UDP-N-acetyl-alpha-D-muramate in the intracellular. UDP-N-acetylmuramate:NADP+ oxidoreductase (EC 1.1.1.158), encoded by CCA00773 or MetaCyc_GH8L_804_MONOMER. KEGG R03192.
- H(+) + undecaprenyldiphosphonato-N-acetyl-(N-acetylglucosaminyl)muramoyl-L-alanyl-gamma-D-glutamyl-L-lysyl-D-alanyl-D-alanine + UDP <=> undecaprenyldiphosphonato-N-acetylmuramoyl-L-alanyl-D-gamma-glutamyl-L-lysyl-D-alanyl-D-alanine + UDP-N-acetyl-alpha-D-glucosamine(2-) in the intracellular. UDP-N-acetyl-D-glucosamine:N-acetyl-alpha-D-muramyl(oyl-L-Ala-gamma-D-Glu-L-Lys-D-Ala-D-Ala)-diphosphoundecaprenol 4-beta-N-acetylglucosaminlytransferase (EC 2.4.1.227), encoded by CCA00864 or MetaCyc_GH8L_897_MONOMER. KEGG R05662, R06173.
- undecaprenyldiphosphonato-N-acetylmuramoyl-L-alanyl-D-gamma-glutamyl-L-lysyl-D-alanyl-D-alanine + UMP(2-) <=> UDP-N-acetyl-alpha-D-muramoyl-L-alanyl-gamma-D-glutamyl-L-lysyl-D-alanyl-D-alanine + ditrans,octacis-undecaprenyl phosphate in the intracellular. UDPMurAc(oyl-L-Ala-D-gamma-Glu-L-Lys-D-Ala-D-Ala):undecaprenyl-phosphate phospho-N-acetylmuramoyl-pentapeptide-transferase (EC 2.7.8.13), encoded by CCA00868. KEGG R05629.
- UDP-N-acetylmuramoyl-L-alanyl-D-glutamyl-6-carboxy-L-lysyl-D-alanyl-D-alanine + ditrans,octacis-undecaprenyl phosphate <=> N-acetylmuramoyl-L-alanyl-D-glutamyl-meso-2,6-diaminopimelyl-D-alanyl-D-alanine-diphosphoundecaprenol + UMP(2-) in the intracellular. UDP-N-acetylmuramoyl-L-alanyl-gamma-D-glutamyl-meso-2,6-diaminopimeloyl-D-alanyl-D-alanine:undecaprenyl-phosphate phospho-N-acetylmuramoyl-pentapeptide-transferase (EC 2.7.8.13), encoded by CCA00868 or MetaCyc_GH8L_901_MONOMER. KEGG R05630.
- H(+) + N-acetylmuramoyl-L-alanyl-D-glutamyl-meso-2,6-diaminopimelyl-D-alanyl-D-alanine-diphosphoundecaprenyl-N-acetylglucosamine + UDP <=> N-acetylmuramoyl-L-alanyl-D-glutamyl-meso-2,6-diaminopimelyl-D-alanyl-D-alanine-diphosphoundecaprenol + UDP-N-acetyl-alpha-D-glucosamine(2-) in the intracellular. UDP-N-acetyl-D-glucosamine:undecaprenyl-diphospho-N-acetylmuramoyl-L-alanyl-gamma-D-glutamyl-meso-2,6-diaminopimeloyl-D-alanyl-D-alanine 4-beta-N-acetylglucosaminlytransferase (EC 2.4.1.227), encoded by CCA00864 or MetaCyc_GH8L_897_MONOMER. KEGG R05032, R06174.
- UDP-N-acetyl-alpha-D-glucosamine(2-) + phosphoenolpyruvate <=> UDP-N-acetyl-3-O-(1-carboxylatovinyl)-alpha-D-glucosamine + phosphate in the intracellular. Phosphoenolpyruvate:UDP-N-acetyl-D-glucosamine 1-carboxyvinyl-transferase (EC 2.5.1.7), encoded by CCA00171 or MetaCyc_GH8L_183_MONOMER. KEGG R00660.

Genes: CCA00869, MetaCyc_GH8L_902_MONOMER, CCA00376, MetaCyc_GH8L_391_MONOMER, CCA00863, MetaCyc_GH8L_896_MONOMER, CCA00867, MetaCyc_GH8L_900_MONOMER, CCA00171, MetaCyc_GH8L_183_MONOMER, CCA00773, MetaCyc_GH8L_804_MONOMER, CCA00864, MetaCyc_GH8L_897_MONOMER, CCA00868, MetaCyc_GH8L_901_MONOMER